Gut microbiome atlas model msp_0276: Thiamine metabolism
Organism: Flavonifractor sp. An10 (metagenomic species pangenome msp_0276)
11 reactions.
The model file names no subsystems; reactions are grouped by the subsystem or pathway that their identifiers have in BiGG, VMH, KEGG or MetaCyc, so a group may be only a fragment of its pathway.

1. 1-Deoxy-D-xylulose-5-phosphate pyruvate-lyase (carboxylating) (rxn03909), EC 2.2.1.7
   Pyruvate + H+ + Glyceraldehyde3-phosphate → CO2 + 1-deoxy-D-xylulose5-phosphate  (cytosol)

2. L-cysteine:[ThiI] sulfurtransferase (rxn07292), EC 2.8.1.7
   L-Cysteine + C15811 ⇌ L-Alanine + C15812  (cytosol)

3. Thiamin diphosphate phosphohydrolase (rxn00436), EC 3.6.1.15
   H2O + TPP → Phosphate + H+ + Thiamine phosphate  (cytosol)

4. thiamin phosphatase, extracellular (rxn01539), EC 3.1.3.-, 3.1.3.2
   H2O + Thiamine phosphate → Phosphate + H+ + Thiamin  (cytosol)

5. ATP:thiamin pyrophosphotransferase (rxn00440), EC 2.7.6.2
   ATP + Thiamin → AMP + TPP  (cytosol)

6. ATP:thiamin pyrophosphotransferase (rxn00437), EC 2.7.4.15, 2.7.6.2
   ATP + TPP ⇌ ADP + Thiamin triphosphate  (cytosol)

7. Thiamin hydrolase (rxn01537), EC 3.5.99.2
   H2O + Thiamin → H+ + Toxopyrimidine + 4-Methyl-5--2-hydroxyethyl-thiazole  (cytosol)

8. ATP:4-amino-5-hydroxymethyl-2-methylpyrimidine 5-phosphotransferase (rxn02484), EC 2.7.1.49
   ATP + Toxopyrimidine → ADP + 4-Amino-5-phosphomethyl-2-methylpyrimidine  (cytosol)

9. ATP:4-amino-2-methyl-5-phosphomethylpyrimidine phosphotransferase (rxn03108), EC 2.7.4.7
   ATP + 4-Amino-5-phosphomethyl-2-methylpyrimidine ⇌ ADP + 4-Amino-2-methyl-5-diphosphomethylpyrimidine  (cytosol)

10. 2-Methyl-4-amino-5-hydroxymethylpyrimidine-diphosphate:4-methyl-5- (rxn02305), EC 2.5.1.3
   H+ + 4-Methyl-5--2-phosphoethyl-thiazole + 4-Amino-2-methyl-5-diphosphomethylpyrimidine ⇌ PPi + Thiamine phosphate  (cytosol)

11. ATP:4-methyl-5-(2-hydroxyethyl)-thiazole 2-phosphotransferase (rxn03075), EC 2.7.1.50
   ATP + 4-Methyl-5--2-hydroxyethyl-thiazole → ADP + 4-Methyl-5--2-phosphoethyl-thiazole  (cytosol)